AGORA2 Streptococcus mutans TCI 163: CoA synthesis
Organism: Streptococcus mutans TCI 163
12 reactions and 11 genes.

reaction | equation | compartment | EC | gene rule | PMID
ACPS1: acyl-carrier protein synthase | apoprotein + CoA => acyl carrier protein + H+ + adenosine 3,5-bismonophosphate(4-) | cytosol | 2.7.8.7 | K7W_RS0108230 | -
r0578: ATP:Pantothenate 4-Phosphotransferase | ATP + pantetheine <=> ADP + H+ + Pantetheine 4-phosphate | cytosol | 2.7.1.33 | K7W_RS0105040 | -
PTPAT: Phosphopantetheine Adenylyltransferase (Ec 2.7.7.3) | ATP + H+ + Pantetheine 4-phosphate => Dephospho-CoA + Diphosphate | cytosol | - | K7W_RS0102300 | -
DPCOAK: Dephospho Coenzyme A Kinase | ATP + Dephospho-CoA => ADP + CoA + H+ | cytosol | 2.7.1.24 | K7W_RS0107175 or coaE [WP_002312006.1] | -
2DHPL: 2 dehydropantoate formaldehyde lyase 3 methyl 2 oxobutanoate forming | 2-Dehydropantoate <=> 3-methyl-2-oxobutanoate + formaldehyde | cytosol | - | K7W_RS0100200 | -
MOHMT: 3-methyl-2-oxobutanoate hydroxymethyltransferase | 3-methyl-2-oxobutanoate + H2O + 5,10-Methylenetetrahydrofolate => 2-Dehydropantoate + 5,6,7,8-Tetrahydrofolate | cytosol | 2.1.2.11 | K7W_RS0100200 | -
DPRr: 2 dehydropantoate 2 reductase | 2-Dehydropantoate + H+ + NADPH <=> NADP+ + (R)-Pantoate | cytosol | 1.1.1.169 | K7W_RS0100940 or ilvC [WP_002262760.1] | -
PANTS: pantothenate synthase | beta-alanine + ATP + (R)-Pantoate => AMP + H+ + (R)-Pantothenate + Diphosphate | cytosol | 6.3.2.1 | - | -
PNTK: Pantothenate Kinase | ATP + (R)-Pantothenate => D-4-Phosphopantothenate + ADP + H+ | cytosol | 2.7.1.33 | K7W_RS0105040 or K7W_RS0105040 | -
PPNCL3: Phosphopantothenate-Cysteine Ligase | D-4-Phosphopantothenate + ATP + L-cysteine => N-((R)-4-Phosphopantothenoyl)-L-cysteine + AMP + H+ + Diphosphate | cytosol | 6.3.2.-, 6.3.2.5 | K7W_RS0104800 | -
PPCDC: Phosphopantothenoylcysteine Decarboxylase | N-((R)-4-Phosphopantothenoyl)-L-cysteine + H+ => CO2 + Pantetheine 4-phosphate | cytosol | 4.1.1.36 | K7W_RS0104800 and (K7W_RS0104805 or coaC [WP_002262265.1]) | -
r0671: (R)-4-Phosphopantothenate:L-Cysteine Ligase Ec:6.3.2.5 | D-4-Phosphopantothenate + CTP + L-cysteine => N-((R)-4-Phosphopantothenoyl)-L-cysteine + CMP + H+ + Diphosphate | cytosol | 6.3.2.5 | K7W_RS0104800 | -

Genes: K7W_RS0100200, K7W_RS0108230, K7W_RS0107175, coaE, K7W_RS0100940, ilvC, K7W_RS0105040, K7W_RS0104800, K7W_RS0104805, coaC, K7W_RS0102300